Threonine and Lysine Metabolism in Dakarella massiliensis ND3
Subsystem of EMBL GEMs Dakarella massiliensis ND3, a genome-scale metabolic model of Dakarella massiliensis ND3. It holds 12 reactions and 16 genes.
The model file names no subsystems; reactions are grouped by the subsystem or pathway that their identifiers have in BiGG, VMH, KEGG or MetaCyc, so a group may be only a fragment of its pathway.

- L-Aspartate 4-semialdehyde + NADP+ + Phosphate <-> 4-Phospho-L-aspartate + H+ + NADPH in the cytosol. Aspartate-semialdehyde dehydrogenase (EC 1.2.1.11), encoded by WP_022443571.1.
- L-Aspartate + ATP <-> 4-Phospho-L-aspartate + ADP in the cytosol. Aspartate kinase (EC 2.7.2.4), encoded by WP_022443531.1.
- L-Allo-threonine + NADP+ <-> L-2-Amino-3-oxobutanoate + H+ + NADPH in the cytosol. L-allo-threonine dehydrogenase (EC 1.1.1.381), encoded by WP_022442935.1 or WP_082164417.1.
- L-Aspartate 4-semialdehyde + Pyruvate -> 2,3-Dihydrodipicolinate + H+ + 2 H2O in the cytosol. Dihydrodipicolinate synthase, encoded by WP_049687253.1.
- 2,3-Dihydrodipicolinate + H+ + NADPH -> NADP+ + 2,3,4,5-Tetrahydrodipicolinate in the cytosol. Dihydrodipicolinate reductase (NADPH) (EC 1.3.1.26), encoded by WP_049686696.1.
- H2O + Succinyl-CoA + 2,3,4,5-Tetrahydrodipicolinate -> CoA + N-Succinyl-2-L-amino-6-oxoheptanedioate in the cytosol. Tetrahydrodipicolinate succinylase (EC 2.3.1.117), no gene assigned.
- 2-Oxoglutarate + N-Succinyl-LL-2,6-diaminoheptanedioate <-> L-Glutamate + N-Succinyl-2-L-amino-6-oxoheptanedioate in the cytosol. Succinyldiaminopimelate transaminase (EC 2.6.1.17), encoded by WP_082164514.1.
- ATP + L-Homoserine -> ADP + H+ + O-Phospho-L-homoserine in the cytosol. Homoserine kinase (EC 2.7.1.39), encoded by WP_022443593.1.
- H2O + O-Phospho-L-homoserine -> Phosphate + L-Threonine in the cytosol. Threonine synthase (EC 4.2.3.1), encoded by WP_022443522.1 or WP_049687491.1.
- H2O + N-Succinyl-LL-2,6-diaminoheptanedioate -> LL-2,6-Diaminoheptanedioate + Succinate in the cytosol. Succinyl-diaminopimelate desuccinylase (EC 3.5.1.18), encoded by WP_049687028.1 or WP_049687137.1 or WP_082164427.1.
- LL-2,6-Diaminoheptanedioate <-> Meso-2,6-Diaminoheptanedioate in the cytosol. Diaminopimelate epimerase (EC 5.1.1.7), encoded by WP_049686578.1.
- Meso-2,6-Diaminoheptanedioate + H+ -> CO2 + L-Lysine in the cytosol. Diaminopimelate decarboxylase (EC 4.1.1.20), encoded by WP_022443503.1 or WP_049686732.1.

Genes: WP_022443571.1, WP_022443531.1, WP_022442935.1, WP_082164417.1, WP_022443503.1, WP_049686732.1, WP_049686578.1, WP_049686696.1, WP_049687253.1, WP_022443593.1, WP_049687028.1, WP_049687137.1, WP_082164427.1, WP_082164514.1, WP_022443522.1, WP_049687491.1